One subsystem of Path2Models BMID000000140839, a genome-scale metabolic model of Shewanella piezotolerans (strain WP3 / JCM 13877): 2 reactions and 1 gene.
The model assigns no subsystems; reactions are grouped by the KEGG pathway of their KEGG reaction, so a group may be only a fragment of its pathway. Arrows are two-way because the pipeline did not curate directions.

1. Glycocholate amidohydrolase, EC 3.5.1.24
   glycocholate + H2O ⇌ glycine + cholate  (intracellular)
   Genes: swp_4537

2. Taurocholate amidohydrolase, EC 3.5.1.24
   H2O + Taurocholate ⇌ taurine + cholate  (intracellular)
   Genes: swp_4537

Subsystem: Primary bile acid biosynthesis